# Cardiolipin Biosynthesis CL(i-12:0/i-16:0/a-13:0/i-20:0) (SMP0052387, PW053295)

Organism: Homo sapiens
Category: Disease

## Description
Cardiolipin (CL) is an important component of the inner mitochondrial membrane where it constitutes about 20% of the total lipid composition. It is essential for the optimal function of numerous enzymes that are involved in mitochondrial energy metabolism. (Wikipedia) Cardiolipin biosynthesis occurs mainly in the mitochondria, but there also exists an alternative synthesis route for CDP-diacylglycerol that takes place in the endoplasmic reticulum. This second route may supplement this pathway. All membrane-localized enzymes are coloured dark green in the image. First, dihydroxyacetone phosphate (or glycerone phosphate) from glycolysis is used by the cytosolic enzyme glycerol-3-phosphate dehydrogenase [NAD(+)] to synthesize sn-glycerol 3-phosphate. Second, the mitochondrial outer membrane enzyme glycerol-3-phosphate acyltransferase esterifies an acyl-group to the sn-1 position of sn-glycerol 3-phosphate to form 1-acyl-sn-glycerol 3-phosphate (lysophosphatidic acid or LPA). Third, the enzyme 1-acyl-sn-glycerol-3-phosphate acyltransferase converts LPA into phosphatidic acid (PA or 1,2-diacyl-sn-glycerol 3-phosphate) by esterifying an acyl-group to the sn-2 position of the glycerol backbone. PA is then transferred to the inner mitochondrial membrane to continue cardiolipin synthesis. Fourth, magnesium-dependent phosphatidate cytidylyltransferase catalyzes the conversion of PA into CDP-diacylglycerol. Fifth, CDP-diacylglycerol--glycerol-3-phosphate 3-phosphatidyltransferase synthesizes phosphatidylglycerophosphate (PGP). Sixth, phosphatidylglycerophosphatase and protein-tyrosine phosphatase dephosphorylates PGP to form phosphatidylglycerol (PG). Last, cardiolipin synthase catalyzes the synthesis of cardiolipin by transferring a phosphatidyl group from a second CDP-diacylglycerol to PG. It requires a divalent metal cation cofactor. Newly synthesized cardiolipins undergo remodeling, a process carried out by the enzyme tafazzin. A mutated tafazzin gene disrupts this post-synthetic remodeling and causes Barth syndrome (BTHS), an X-linked human disease (PMID: 16973164). BTHS patients seem to lack acyl specificity and consequently, many potential cardiolipin species can exist (PMID: 16226238).

## Steps
1. NADH + Dihydroxyacetone phosphate + Hydrogen Ion => NAD + Glycerol 3-phosphate; enzyme: Glycerol-3-phosphate dehydrogenase [NAD(+)], cytoplasmic (GPD1)
2. Isododecanoyl-CoA + Glycerol 3-phosphate => Coenzyme A + LPA(i-12:0/0:0); enzyme: Glycerol-3-phosphate acyltransferase 1, mitochondrial (GPAM)
3. LPA(i-12:0/0:0) + Isohexadecanoyl-CoA => Coenzyme A + PA(i-12:0/i-16:0); enzyme: 1-acyl-sn-glycerol-3-phosphate acyltransferase epsilon (AGPAT5)
4. Cytidine triphosphate + PA(i-12:0/i-16:0) => CDP-DG(i-12:0/i-16:0) + Pyrophosphate; enzyme: Phosphatidate cytidylyltransferase 2 (CDS2); EC 2.7.7.41
5. CDP-DG(i-12:0/i-16:0) + Glycerol 3-phosphate => Cytidine monophosphate + PGP(i-12:0/i-16:0); enzyme: CDP-diacylglycerol--glycerol-3-phosphate 3-phosphatidyltransferase, mitochondrial (PGS1); EC 2.7.8.5
6. Water + PGP(i-12:0/i-16:0) => PG(i-12:0/i-16:0) + Phosphate; enzyme: Phosphatidylglycerophosphatase and protein-tyrosine phosphatase 1 (PTPMT1)
7. CDP-DG(a-13:0/i-20:0) + PG(i-12:0/i-16:0) => Cytidine monophosphate + CL(i-12:0/i-16:0/a-13:0/i-20:0); enzyme: Cardiolipin synthase (CRLS1)

## Linked pathways
Glycolysis via Dihydroxyacetone phosphate

## Proteins
Phosphatidate cytidylyltransferase 2 (CDS2, O95674); Cardiolipin synthase (CRLS1, Q9UJA2); CDP-diacylglycerol--glycerol-3-phosphate 3-phosphatidyltransferase, mitochondrial (PGS1, Q32NB8); Glycerol-3-phosphate acyltransferase 1, mitochondrial (GPAM, Q9HCL2); Glycerol-3-phosphate dehydrogenase [NAD(+)], cytoplasmic (GPD1, P21695); Phosphatidylglycerophosphatase and protein-tyrosine phosphatase 1 (PTPMT1, Q8WUK0); 1-acyl-sn-glycerol-3-phosphate acyltransferase epsilon (AGPAT5, Q9NUQ2)

## Metabolites
CDP-DG(a-13:0/i-20:0); CDP-DG(i-12:0/i-16:0); CL(i-12:0/i-16:0/a-13:0/i-20:0); Coenzyme A; Cytidine monophosphate; Cytidine triphosphate; Dihydroxyacetone phosphate; Glycerol 3-phosphate; Hydrogen Ion; Isododecanoyl-CoA; Isohexadecanoyl-CoA; LPA(i-12:0/0:0); NAD; NADH; PA(i-12:0/i-16:0); PG(i-12:0/i-16:0); PGP(i-12:0/i-16:0); Phosphate; Pyrophosphate; Water

## References
PMID 16678169, PMID 21173190, PMID 22409430, PMID 18238778, PMID 16460752, PMID 24549054, PMID 7772607, PMID 14702039, PMID 17974005